De Novo Triacylglycerol Biosynthesis TG(22:1(13Z)/20:1(11Z)/20:3(8Z,11Z,14Z)) (SMP0142567, PW144235)

Organism: Mus musculus
Category: Metabolite Pathway / Metabolic
Propagated by homology from PW037757

Summary:
A triglyceride (TG, triacylglycerol, TAG, or triacylglyceride) is an ester derived from glycerol and three fatty acids. Triglycerides are the main constituents of body fat in humans and other animals, as well as vegetable fat. They are also present in the blood to enable the bidirectional transference of adipose fat and blood glucose from the liver, and are a major component of human skin oils. (Wikipedia) De novo biosynthesis of triglycerides is also known as the phosphatidic acid pathway, and it is mainly associated with the liver and adipose tissue. All membrane-localized enzymes are coloured dark green in the image. First, dihydroxyacetone phosphate (or glycerone phosphate) from glycolysis is used by the cytosolic enzyme glycerol-3-phosphate dehydrogenase [NAD(+)] to synthesize sn-glycerol 3-phosphate. Second, the mitochondrial outer membrane enzyme glycerol-3-phosphate acyltransferase esterifies an acyl-group to the sn-1 position of sn-glycerol 3-phosphate to form 1-acyl-sn-glycerol 3-phosphate (lysophosphatidic acid or LPA). The next three steps are localized to the endoplasmic reticulum membrane. The enzyme 1-acyl-sn-glycerol-3-phosphate acyltransferase converts LPA into phosphatidic acid (1,2-diacyl-sn-glycerol 3-phosphate) by esterifying an acyl-group to the sn-2 position of the glycerol backbone. Next, magnesium-dependent phosphatidate phosphatase catalyzes the conversion of phosphatidic acid into diacylglycerol. Last, the enzyme diacylglycerol O-acyltransferase synthesizes triacylglycerol from diacylglycerol and a fatty acyl-CoA.

Reactions among these elements:
1. Dihydroxyacetone phosphate + NADH => Glycerol 3-phosphate + NAD; catalyst: Glycerol-3-phosphate dehydrogenase [NAD(+)], cytoplasmic (Gpd1)
2. Erucoyl-CoA + Glycerol 3-phosphate => Coenzyme A + LysoPA(22:1(13Z)/0:0); catalyst: Glycerol-3-phosphate acyltransferase (Gpam)
3. LysoPA(22:1(13Z)/0:0) + Gondoyl-CoA => Coenzyme A + PA(22:1(13Z)/20:1(11Z)); catalyst: 1-Acyl-sn-glycerol-3-phosphate acyltransferase
4. PA(22:1(13Z)/20:1(11Z)) + Water => DG(22:1(13Z)/20:1(11Z)/0:0) + Phosphate; catalyst: Phosphatidate phosphatase
5. DG(22:1(13Z)/20:1(11Z)/0:0) + Dihomo-γ-Linolenoyl-CoA => TG(22:1(13Z)/20:1(11Z)/20:3(8Z,11Z,14Z)) + Coenzyme A; catalyst: Diacylglycerol O-acyltransferase

Proteins:
Glycerol-3-phosphate dehydrogenase [NAD(+)], cytoplasmic (Gpd1, P13707); Glycerol-3-phosphate dehydrogenase [NAD(+)], cytoplasmic (Gpd1, Q5DTS5); Glycerol-3-phosphate acyltransferase; 1-acyl-sn-glycerol-3-phosphate acyltransferase

Genes in the diagram:
Gpam, Agpat1, Lpin1, Dgat1

Metabolites:
Coenzyme A; DG(22:1(13Z)/20:1(11Z)/0:0); Dihomo-γ-Linolenoyl-CoA; Dihydroxyacetone phosphate; Erucoyl-CoA; Glycerol 3-phosphate; Gondoyl-CoA; Hydrogen Ion; LysoPA(22:1(13Z)/0:0); NAD; NADH; PA(22:1(13Z)/20:1(11Z)); Phosphate; TG(22:1(13Z)/20:1(11Z)/20:3(8Z,11Z,14Z)); Water

References:
PMID 3027100, PMID 3755721, PMID 3015943, PMID 1721057, PMID 16682971, PMID 16141072, PMID 9299423, PMID 14656967, PMID 15367102, PMID 11792863, PMID 11138012, PMID 9789033